Phosphatidylcholine Biosynthesis PC(18:2(9Z,12Z)/14:0) (SMP0130986)

Organism: Mus musculus
Category: Metabolite Pathway / Metabolic

Summary:
Phosphatidylcholines (PC) are a class of phospholipids that incorporate a phosphocholine headgroup into a diacylglycerol backbone. They are the most abundant phospholipid in eukaryotic cell membranes and has both structural and signalling roles. In eukaryotes, there exist two phosphatidylcholine biosynthesis pathways: the Kennedy pathway and the methylation pathway. The Kennedy pathway begins with the direct phosphorylation of free choline into phosphocholine followed by conversion into CDP-choline and subsequently phosphatidylcholine. It is the major synthesis route in animals. The methylation pathway involves the 3 successive methylations of phosphatidylethanolamine to form phosphatidylcholine. The first reaction of the Kennedy pathway involves the cytosol-localized enzyme choline/ethanolamine kinase catalyzing the conversion of choline into phosphocholine. Second, choline-phosphate cytidylyltransferase, localized to the endoplasmic reticulum membrane, catalyzes the conversion of phosphocholine to CDP-choline. Last, choline/ethanolaminephosphotransferase catalyzes phosphatidylcholine biosynthesis from CDP-choline. It requires either magnesium or manganese ions as cofactors. A parallel Kennedy pathway forms phosphatidylethanolamine from ethanolamine - the only difference being a different enzyme, ethanolamine-phosphate cytidylyltransferase, catalyzing the second step. Phosphatidylethanolamine is also synthesized from phosphatidylserine in the mitochondrial membrane by phosphatidylserine decarboxylase. Phosphatidylethanolamine funnels into the methylation pathway in which phosphatidylethanolamine N-methyltransferase (PEMT) then catalyzes three sequential N-methylation steps to convert phosphatidylethanolamine to phosphatidylcholine. PEMT uses S-adenosyl-L-methionine as a methyl donor.

Reactions among these elements:
1. Ethanolamine + Adenosine triphosphate => O-Phosphoethanolamine + Adenosine diphosphate + Hydrogen Ion; enzyme: Choline/ethanolamine kinase (Chka)
2. Cytidine triphosphate + O-Phosphoethanolamine => Pyrophosphate + CDP-ethanolamine; enzyme: Ethanolamine-phosphate cytidylyltransferase (Pcyt2)
3. CDP-ethanolamine + DG(18:2(9Z,12Z)/14:0/0:0) => Cytidine monophosphate + PE(18:2(9Z,12Z)/14:0); enzyme: Choline/ethanolaminephosphotransferase
4. S-Adenosylmethionine + PE(18:2(9Z,12Z)/14:0) => S-Adenosylhomocysteine + PE-NMe(18:2(9Z,12Z)/14:0); enzyme: Phosphatidylethanolamine N-methyltransferase
5. PE-NMe(18:2(9Z,12Z)/14:0) + S-Adenosylmethionine => PE-NMe2(18:2(9Z,12Z)/14:0) + S-Adenosylhomocysteine; enzyme: Phosphatidylethanolamine N-methyltransferase
6. S-Adenosylmethionine + PE-NMe2(18:2(9Z,12Z)/14:0) => S-Adenosylhomocysteine + PC(18:2(9Z,12Z)/14:0); enzyme: Phosphatidylethanolamine N-methyltransferase
7. Choline + Adenosine triphosphate => Phosphorylcholine + Adenosine diphosphate; enzyme: Choline/ethanolamine kinase (Chka)
8. Phosphorylcholine + Cytidine triphosphate + Hydrogen Ion => CDP-Choline + Pyrophosphate; enzyme: Choline-phosphate cytidylyltransferase (Pcyt1a)
9. CDP-Choline + DG(18:2(9Z,12Z)/14:0/0:0) => Cytidine monophosphate + Hydrogen Ion + PC(18:2(9Z,12Z)/14:0); enzyme: Choline/ethanolaminephosphotransferase
10. PS(18:2(9Z,12Z)/14:0) => PE(18:2(9Z,12Z)/14:0) + Carbon dioxide; enzyme: Phosphatidylserine decarboxylase

Proteins:
Ethanolamine-phosphate cytidylyltransferase (Pcyt2, Q922E4); Phosphatidylethanolamine N-methyltransferase (Pemt, Q61907); Phosphatidylethanolamine N-methyltransferase (Pemt, Q8R0I1); Choline-phosphate cytidylyltransferase; Choline/ethanolamine kinase; Choline/EthanolaminePhosphoTransferase

Genes in the diagram:
Chka, Cept1

Metabolites:
Adenosine diphosphate; Adenosine triphosphate; Carbon dioxide; CDP-Choline; CDP-ethanolamine; Choline; Cytidine monophosphate; Cytidine triphosphate; DG(18:2(9Z,12Z)/14:0/0:0); Ethanolamine; Hydrogen Ion; O-Phosphoethanolamine; PC(18:2(9Z,12Z)/14:0); PE(18:2(9Z,12Z)/14:0); PE-NMe(18:2(9Z,12Z)/14:0); PE-NMe2(18:2(9Z,12Z)/14:0); Phosphorylcholine; PS(18:2(9Z,12Z)/14:0); Pyrophosphate; S-Adenosylhomocysteine; S-Adenosylmethionine

References:
PMID 8307580, PMID 7918629, PMID 9148929, PMID 15489334, PMID 21183079, PMID 9714798, PMID 10706593, PMID 19468303